EMBL GEMs Streptomyces paucisporeus CGMCC 4 2025: Aromatic Compounds Degradation, B Ketoadipate pathway
Organism: Streptomyces paucisporeus CGMCC 4 2025
7 reactions and 4 genes.
The model file names no subsystems; reactions are grouped by the subsystem or pathway that their identifiers have in BiGG, VMH, KEGG or MetaCyc, so a group may be only a fragment of its pathway.

1. 4 hydroxybenzoate NADPHoxygen oxidoreductase  3 hydroxylating, EC 1.14.13.33
   4-Hydroxybenzoate + H+ + NADPH + O2 → H2O + NADP+ + 3,4-Dihydroxybenzoate  (cytosol)

2. Protocatechuate 3 4 dioxygenase, EC 1.13.11.3
   O2 + 3,4-Dihydroxybenzoate → 2 H+ + Cis,cis-Butadiene-1,2,4-tricarboxylate  (cytosol)

3. MUCCY kt, EC 5.5.1.2
   H+ + Cis,cis-Butadiene-1,2,4-tricarboxylate → 4-Carboxymuconolactone  (cytosol)
   Genes: WP_073499301.1

4. 4CMLCL kt, EC 4.1.1.44
   H+ + 4-Carboxymuconolactone → CO2 + 5-Oxo-4,5-dihydrofuran-2-acetate  (cytosol)
   Genes: WP_073492683.1

5. 3-oxoadipate enol-lactone hydrolase, EC 3.1.1.24
   H2O + 5-Oxo-4,5-dihydrofuran-2-acetate → H+ + 3-Oxoadipate  (cytosol)
   Genes: WP_073499333.1 or WP_073500301.1

6. 3-oxoadipate CoA-transferase, EC 2.8.3.6
   Succinyl-CoA + 3-Oxoadipate → 3-Oxoadipyl-CoA + Succinate  (cytosol)

7. Dehydroshikimate dehydratase, EC 4.2.1.118
   3-Dehydroshikimate → H2O + 3,4-Dihydroxybenzoate  (cytosol)